Cardiolipin Biosynthesis CL(20:1(11Z)/18:2(9Z,12Z)/18:1(11Z)/18:1(11Z)) (SMP0079759, PW080775)

Organism: Bos taurus
Category: Metabolic

Summary:
Cardiolipin (CL) is an important component of the inner mitochondrial membrane where it constitutes about 20% of the total lipid composition. It is essential for the optimal function of numerous enzymes that are involved in mitochondrial energy metabolism. (Wikipedia) Cardiolipin biosynthesis occurs mainly in the mitochondria, but there also exists an alternative synthesis route for CDP-diacylglycerol that takes place in the endoplasmic reticulum. This second route may supplement this pathway. All membrane-localized enzymes are coloured dark green in the image. First, dihydroxyacetone phosphate (or glycerone phosphate) from glycolysis is used by the cytosolic enzyme glycerol-3-phosphate dehydrogenase [NAD(+)] to synthesize sn-glycerol 3-phosphate. Second, the mitochondrial outer membrane enzyme glycerol-3-phosphate acyltransferase esterifies an acyl-group to the sn-1 position of sn-glycerol 3-phosphate to form 1-acyl-sn-glycerol 3-phosphate (lysophosphatidic acid or LPA). Third, the enzyme 1-acyl-sn-glycerol-3-phosphate acyltransferase converts LPA into phosphatidic acid (PA or 1,2-diacyl-sn-glycerol 3-phosphate) by esterifying an acyl-group to the sn-2 position of the glycerol backbone. PA is then transferred to the inner mitochondrial membrane to continue cardiolipin synthesis. Fourth, magnesium-dependent phosphatidate cytidylyltransferase catalyzes the conversion of PA into CDP-diacylglycerol. Fifth, CDP-diacylglycerol--glycerol-3-phosphate 3-phosphatidyltransferase synthesizes phosphatidylglycerophosphate (PGP). Sixth, phosphatidylglycerophosphatase and protein-tyrosine phosphatase dephosphorylates PGP to form phosphatidylglycerol (PG). Last, cardiolipin synthase catalyzes the synthesis of cardiolipin by transferring a phosphatidyl group from a second CDP-diacylglycerol to PG. It requires a divalent metal cation cofactor.

Proteins:
Glycerol-3-phosphate dehydrogenase [NAD(+)], cytoplasmic (GPD1, Q5EA88); Phosphatidate cytidylyltransferase 2 (CDS2, A0JNC1); Dihydroxyacetone phosphate acyltransferase (GNPAT, A4IF87); CDP-diacylglycerol--glycerol-3-phosphate 3-phosphatidyltransferase, mitochondrial (PGS1, Q2KJ28); CRLS1 protein (CRLS1, A5PJS7); Protein tyrosine phosphatase, mitochondrial 1 (PTPMT1, Q2NKZ7); 1-acyl-sn-glycerol-3-phosphate acyltransferase delta (AGPAT4, Q5E9R2)

Metabolites:
CDP-DG(18:1(11Z)/18:1(11Z)); CDP-DG(20:1(11Z)/18:2(9Z,12Z)); CL(20:1(11Z)/18:2(9Z,12Z)/18:1(11Z)/18:1(11Z)); Coenzyme A; Cytidine monophosphate; Cytidine triphosphate; Dihydroxyacetone phosphate; Glycerol 3-phosphate; Gondoyl-CoA; Hydrogen Ion; LPA(20:1(11Z)/0:0); Linoleoyl-CoA; NAD; NADH; PA(20:1(11Z)/18:2(9Z,12Z)); PG(20:1(11Z)/18:2(9Z,12Z)); PGP(20:1(11Z)/18:2(9Z,12Z)); Phosphate; Pyrophosphate; Water

Reactions:
1. NADH + Dihydroxyacetone phosphate + Hydrogen Ion => NAD + Glycerol 3-phosphate; catalyst: Glycerol-3-phosphate dehydrogenase [NAD(+)], cytoplasmic (GPD1)
2. Gondoyl-CoA + Glycerol 3-phosphate => Coenzyme A + LPA(20:1(11Z)/0:0); catalyst: Dihydroxyacetone phosphate acyltransferase (GNPAT)
3. Linoleoyl-CoA + LPA(20:1(11Z)/0:0) => Coenzyme A + PA(20:1(11Z)/18:2(9Z,12Z)); catalyst: 1-acyl-sn-glycerol-3-phosphate acyltransferase delta (AGPAT4)
4. Transport: PA(20:1(11Z)/18:2(9Z,12Z)) [Mitochondrial Outer Membrane] => PA(20:1(11Z)/18:2(9Z,12Z)) [Mitochondrial Inner Membrane]
5. Cytidine triphosphate + PA(20:1(11Z)/18:2(9Z,12Z)) => CDP-DG(20:1(11Z)/18:2(9Z,12Z)) + Pyrophosphate; catalyst: Phosphatidate cytidylyltransferase 2 (CDS2); EC 2.7.7.41
6. CDP-DG(20:1(11Z)/18:2(9Z,12Z)) + Glycerol 3-phosphate => Cytidine monophosphate + PGP(20:1(11Z)/18:2(9Z,12Z)); catalyst: CDP-diacylglycerol--glycerol-3-phosphate 3-phosphatidyltransferase, mitochondrial (PGS1); EC 2.7.8.5
7. Water + PGP(20:1(11Z)/18:2(9Z,12Z)) => PG(20:1(11Z)/18:2(9Z,12Z)) + Phosphate; catalyst: Protein tyrosine phosphatase, mitochondrial 1 (PTPMT1)
8. PG(20:1(11Z)/18:2(9Z,12Z)) + CDP-DG(18:1(11Z)/18:1(11Z)) => Cytidine monophosphate + CL(20:1(11Z)/18:2(9Z,12Z)/18:1(11Z)/18:1(11Z)); catalyst: CRLS1 protein (CRLS1)

Linked pathways:
Glycolysis via Dihydroxyacetone phosphate